Cardiolipin Biosynthesis CL(10:0/i-16:0/i-19:0/i-22:0) (SMP0181861, PW183553)

Organism: Homo sapiens
Category: Metabolite Pathway / Metabolic

Reactions among these elements:
1. Dihydroxyacetone phosphate + NADH => Glycerol 3-phosphate + NAD; enzyme: Glycerol-3-phosphate dehydrogenase [NAD(+)], cytoplasmic (GPD1)
2. Decanoyl-CoA + Glycerol 3-phosphate => Coenzyme A + LysoPA(10:0/0:0); enzyme: Glycerol-3-phosphate acyltransferase (GPAM), glycerol-3-phosphate acyltransferase
3. LysoPA(10:0/0:0) + Isohexadecanoyl-CoA => Coenzyme A + PA(10:0/i-16:0); enzyme: 1-Acyl-sn-glycerol-3-phosphate acyltransferase epsilon

Proteins:
Glycerol-3-phosphate dehydrogenase [NAD(+)], cytoplasmic (GPD1, P21695); 1-Acyl-sn-glycerol-3-phosphate acyltransferase epsilon (AGPAT5, Q9NUQ2); Phosphatidate cytidylyltransferase 2 (CDS2, O95674); CDP-diacylglycerol--glycerol-3-phosphate 3-phosphatidyltransferase, mitochondrial (PGS1, Q32NB8); Phosphatidylglycerophosphatase and protein-tyrosine phosphatase 1 (PTPMT1, Q8WUK0); Cardiolipin synthase (CRLS1, Q9UJA2); Glycerol-3-phosphate acyltransferase

Genes in the diagram:
GPAM

Metabolites:
CDP-DG(i-19:0/i-22:0); Coenzyme A; Cytidine monophosphate; Cytidine triphosphate; Decanoyl-CoA; Dihydroxyacetone phosphate; Glycerol 3-phosphate; Hydrogen Ion; Isohexadecanoyl-CoA; LysoPA(10:0/0:0); NAD; NADH; PA(10:0/i-16:0); PG(16:0/16:0); Phosphate; Pyrophosphate; Water

Summary:
Cardiolipin (CL) is an important component of the inner mitochondrial membrane where it constitutes about 20% of the total lipid composition. It is essential for the optimal function of numerous enzymes that are involved in mitochondrial energy metabolism (Wikipedia). Cardiolipin biosynthesis occurs mainly in the mitochondria, but there also exists an alternative synthesis route for CDP-diacylglycerol that takes place in the endoplasmic reticulum. This second route may supplement this pathway. All membrane-localized enzymes are coloured dark green in the image. First, dihydroxyacetone phosphate (or glycerone phosphate) from glycolysis is used by the cytosolic enzyme glycerol-3-phosphate dehydrogenase [NAD(+)] to synthesize sn-glycerol 3-phosphate. Second, the mitochondrial outer membrane enzyme glycerol-3-phosphate acyltransferase esterifies an acyl-group to the sn-1 position of sn-glycerol 3-phosphate to form 1-acyl-sn-glycerol 3-phosphate (lysophosphatidic acid or LPA). Third, the enzyme 1-acyl-sn-glycerol-3-phosphate acyltransferase converts LPA into phosphatidic acid (PA or 1,2-diacyl-sn-glycerol 3-phosphate) by esterifying an acyl-group to the sn-2 position of the glycerol backbone. PA is then transferred to the inner mitochondrial membrane to continue cardiolipin synthesis. Fourth, magnesium-dependent phosphatidate cytidylyltransferase catalyzes the conversion of PA into CDP-diacylglycerol. Fifth, CDP-diacylglycerol--glycerol-3-phosphate 3-phosphatidyltransferase synthesizes phosphatidylglycerophosphate (PGP). Sixth, phosphatidylglycerophosphatase and protein-tyrosine phosphatase dephosphorylates PGP to form phosphatidylglycerol (PG). Last, cardiolipin synthase catalyzes the synthesis of cardiolipin by transferring a phosphatidyl group from a second CDP-diacylglycerol to PG. It requires a divalent metal cation cofactor.

References:
PMID 16678169, PMID 21173190, PMID 22409430, PMID 18238778, PMID 24549054, PMID 7772607, PMID 14702039, PMID 17974005